# beta-Lactam resistance - Dehalobacter sp. DCA
KEGG pathway ded01501
Organism: Dehalobacter sp. DCA (Prokaryotes > Bacteria > Clostridia > Dehalobacter)
Genes are placed on KEGG's reference pathway by orthology. The organism may not use every step.
Class: Human Diseases > Drug resistance: antimicrobial

The beta-lactam antibiotics are the most widely used group of antibiotics, which exert their effect by interfering with the structural crosslinking of peptidoglycans in bacterial cell walls. Over the past decades, a rapid increase in the number of beta-lactam-resistant clinical isolates is observed. Bacterial resistance to beta-lactam antibiotics can be achieved by any of the following strategies: producing inactivating enzymes called beta-lactamases, altering the beta-lactam targets of penicillin-binding proteins (PBPs), reducing transport of beta-lactams into the periplasmic space via changes in porins, and using the mechanisms for exclusion of beta-lactams by way of efflux pumps. Resistance may result from intrinsic properties of organisms, through gene mutations, and through plasmid- and transposon-specified genes.

Interactions and regulation (reference wiring, genes placed by orthology):
* Key: -> activation, -| inhibition, => induced expression, =| repressed expression, --- binding, -+- dissociation, ..> indirect effect, -/- lost interaction, ... state change.
* beta-Lactam antibiotics -| DHBDCA_p1943 [mrcA]; DHBDCA_p2602 [mrdA]
* beta-Lactam antibiotics -> DHBDCA_p2236 [blaR1]
* DHBDCA_p2236 [blaR1] -| DHBDCA_p2237 [blaI]

Genes:
* DHBDCA_p2236: Regulatory sensor-transducer, BlaR1/MecR1 family [K02172]
* DHBDCA_p2237: Beta-lactamase repressor BlaI [K02171]
* DHBDCA_p1943: Multimodular transpeptidase-transglycosylase [K05366; EC 2.4.99.28, 3.4.16.4]
* DHBDCA_p2602: Penicillin-binding protein 2 (PBP-2) [K05515; EC 3.4.16.4]
